Cofactor and Prosthetic Group Biosynthesis in Liberibacter crescens BT-1
Subsystem of KBase model GCF_000325745.1, a genome-scale metabolic model of Liberibacter crescens BT-1. It holds 3 reactions and 2 genes.
The model file names no subsystems; reactions are grouped by the subsystem or pathway that their identifiers have in BiGG, VMH, KEGG or MetaCyc, so a group may be only a fragment of its pathway.

reaction | equation | compartment | EC | gene rule | PMID
rxn08180_c0: Biotin synthase | S-Adenosyl-L-methionine + S + Dethiobiotin => L-Methionine + H+ + BIOT + 5'-Deoxyadenosine | cytosol | 2.8.1.6 | B488_RS06445 | -
rxn09310_c0: thiazole phosphate synthesis | ATP + L-Tyrosine + L-Cysteine + 1-deoxy-D-xylulose5-phosphate => H2O + CO2 + PPi + AMP + L-Alanine + 2 H+ + 4-Methyl-5--2-phosphoethyl-thiazole + 4-Hydroxy-benzylalcohol | cytosol | - | B488_RS00505 | -
rxn10094_c0: S-adenosylmethione:2-demethylmenaquinone methyltransferase | S-Adenosyl-L-methionine + 2-Demethylmenaquinone 8 => S-Adenosyl-homocysteine + H+ + Menaquinone 8 | cytosol | - | - | -

Genes: B488_RS06445, B488_RS00505